glyoxylate assimilation in Turicimonas muris
Subsystem of YL45 (AGStecher/OMM12-Resource), a genome-scale metabolic model of Turicimonas muris. It holds 3 reactions and 3 genes.

reaction | equation | compartment | EC | gene rule | PMID
rxn05321_c0: Acetyl-CoA carbon-dioxide ligase | Acetyl-CoA + carboxybiotin -> Malonyl-CoA + BIOT | cytosol | 2.1.3.15 | QQQ96738_1 and QQQ97275_1 | -
rxn06672_c0: biotin-carboxyl-carrier-protein:carbon-dioxide ligase (ADP-forming) | ATP + H2CO3 + Holo-[carboxylase] -> Phosphate + H+ + ADP + Carboxybiotin-carboxyl-carrier protein | cytosol | 6.3.4.14 | QQQ97462_1 | -
rxn06673_c0: Acetyl-CoA:carbon-dioxide ligase (ADP-forming) | Acetyl-CoA + Carboxybiotin-carboxyl-carrier protein -> Malonyl-CoA + Holo-[carboxylase] | cytosol | 2.1.3.15 | QQQ96738_1 and QQQ97275_1 | -

Genes: QQQ96738_1, QQQ97275_1, QQQ97462_1